One subsystem of Ralstonia_solanacearum_GMI1000_SEED_model (cdanielmachado/carveme_paper), a genome-scale metabolic model of Ralstonia pseudosolanacearum GMI1000: 3 reactions and 4 genes.
The model file names no subsystems; reactions are grouped by the subsystem or pathway that their identifiers have in BiGG, VMH, KEGG or MetaCyc, so a group may be only a fragment of its pathway.

1. Sedoheptulose 1,7-bisphosphate D-glyceraldehyde-3-phosphate-lyase, EC 4.1.2.-, 4.1.2.13
   Sedoheptulose 1,7-bisphosphate <=> Glycerone-phosphate + D-Erythrose4-phosphate  (cytosol_0)
   Genes: RS_RS02870

2. D Fructose 6 phosphate D glyceraldehyde 3 phosphate glycolaldehyde transferase, EC 2.2.1.1
   D-fructose-6-phosphate + Glyceraldehyde3-phosphate <=> D-Xylulose5-phosphate + D-Erythrose4-phosphate  (cytosol_0)
   Genes: WP_011002657.1 or RS_RS13760

3. Sedoheptulose 1,7-bisphosphate 1-phosphohydrolase, EC 3.1.3.11, 3.1.3.37
   H2O + Sedoheptulose 1,7-bisphosphate => Phosphate + Sedoheptulose7-phosphate  (cytosol_0)
   Genes: RS_RS02605

Genes: RS_RS02870, RS_RS02605, WP_011002657.1, RS_RS13760

Subsystem: Carbon fixation in photosynthetic organisms